# De Novo Triacylglycerol Biosynthesis TG(16:0/16:1(9Z)/18:2(9Z,12Z)) (SMP0015924, PW016799)

Organism: Homo sapiens
Category: Metabolic

## Description
A triglyceride (TG, triacylglycerol, TAG, or triacylglyceride) is an ester derived from glycerol and three fatty acids. Triglycerides are the main constituents of body fat in humans and other animals, as well as vegetable fat. They are also present in the blood to enable the bidirectional transference of adipose fat and blood glucose from the liver, and are a major component of human skin oils. (Wikipedia) De novo biosynthesis of triglycerides is also known as the phosphatidic acid pathway, and it is mainly associated with the liver and adipose tissue. All membrane-localized enzymes are coloured dark green in the image. First, dihydroxyacetone phosphate (or glycerone phosphate) from glycolysis is used by the cytosolic enzyme glycerol-3-phosphate dehydrogenase [NAD(+)] to synthesize sn-glycerol 3-phosphate. Second, the mitochondrial outer membrane enzyme glycerol-3-phosphate acyltransferase esterifies an acyl-group to the sn-1 position of sn-glycerol 3-phosphate to form 1-acyl-sn-glycerol 3-phosphate (lysophosphatidic acid or LPA). The next three steps are localized to the endoplasmic reticulum membrane. The enzyme 1-acyl-sn-glycerol-3-phosphate acyltransferase converts LPA into phosphatidic acid (1,2-diacyl-sn-glycerol 3-phosphate) by esterifying an acyl-group to the sn-2 position of the glycerol backbone. Next, magnesium-dependent phosphatidate phosphatase catalyzes the conversion of phosphatidic acid into diacylglycerol. Last, the enzyme diacylglycerol O-acyltransferase synthesizes triacylglycerol from diacylglycerol and a fatty acyl-CoA.

## Proteins
1-acyl-sn-glycerol-3-phosphate acyltransferase alpha (AGPAT1, Q99943); Diacylglycerol O-acyltransferase 1 (DGAT1, O75907); Glycerol-3-phosphate acyltransferase 1, mitochondrial (GPAM, Q9HCL2); Glycerol-3-phosphate dehydrogenase [NAD(+)], cytoplasmic (GPD1, P21695); Phosphatidate phosphatase LPIN1 (LPIN1, Q14693)

## Metabolites
Coenzyme A; DG(16:0/16:1(9Z)/0:0); Dihydroxyacetone phosphate; Glycerol 3-phosphate; Hydrogen Ion; LPA(16:0/0:0); Linoleoyl-CoA; NAD; NADH; PA(16:0/16:1(9Z)); Palmitoleyl-CoA; Palmityl-CoA; Phosphate; TG(16:0/16:1(9Z)/18:2(9Z,12Z))[iso6]; Water

## Steps
1. NADH + Dihydroxyacetone phosphate + Hydrogen Ion => NAD + Glycerol 3-phosphate; catalyst: Glycerol-3-phosphate dehydrogenase [NAD(+)], cytoplasmic (GPD1)
2. Palmityl-CoA + Glycerol 3-phosphate => Coenzyme A + LPA(16:0/0:0); catalyst: Glycerol-3-phosphate acyltransferase 1, mitochondrial (GPAM)
3. LPA(16:0/0:0) + Palmitoleyl-CoA => Coenzyme A + PA(16:0/16:1(9Z)); catalyst: 1-acyl-sn-glycerol-3-phosphate acyltransferase alpha (AGPAT1)
4. Water + PA(16:0/16:1(9Z)) => DG(16:0/16:1(9Z)/0:0) + Phosphate; catalyst: Phosphatidate phosphatase LPIN1 (LPIN1)
5. Linoleoyl-CoA + DG(16:0/16:1(9Z)/0:0) => Coenzyme A + TG(16:0/16:1(9Z)/18:2(9Z,12Z))[iso6]; catalyst: Diacylglycerol O-acyltransferase 1 (DGAT1)

## Linked pathways
Glycolysis via Dihydroxyacetone phosphate

## References
PMID 18238778, PMID 21873652, PMID 16214399, PMID 8944226, PMID 24549054, PMID 7772607, PMID 14702039, PMID 17974005